Organism: Homo sapiens
Category: Metabolic

## Summary
A triglyceride (TG, triacylglycerol, TAG, or triacylglyceride) is an ester derived from glycerol and three fatty acids. Triglycerides are the main constituents of body fat in humans and other animals, as well as vegetable fat. They are also present in the blood to enable the bidirectional transference of adipose fat and blood glucose from the liver, and are a major component of human skin oils. (Wikipedia) De novo biosynthesis of triglycerides is also known as the phosphatidic acid pathway, and it is mainly associated with the liver and adipose tissue. All membrane-localized enzymes are coloured dark green in the image. First, dihydroxyacetone phosphate (or glycerone phosphate) from glycolysis is used by the cytosolic enzyme glycerol-3-phosphate dehydrogenase [NAD(+)] to synthesize sn-glycerol 3-phosphate. Second, the mitochondrial outer membrane enzyme glycerol-3-phosphate acyltransferase esterifies an acyl-group to the sn-1 position of sn-glycerol 3-phosphate to form 1-acyl-sn-glycerol 3-phosphate (lysophosphatidic acid or LPA). The next three steps are localized to the endoplasmic reticulum membrane. The enzyme 1-acyl-sn-glycerol-3-phosphate acyltransferase converts LPA into phosphatidic acid (1,2-diacyl-sn-glycerol 3-phosphate) by esterifying an acyl-group to the sn-2 position of the glycerol backbone. Next, magnesium-dependent phosphatidate phosphatase catalyzes the conversion of phosphatidic acid into diacylglycerol. Last, the enzyme diacylglycerol O-acyltransferase synthesizes triacylglycerol from diacylglycerol and a fatty acyl-CoA.

## Steps
1. NADH + Dihydroxyacetone phosphate + Hydrogen Ion => NAD + Glycerol 3-phosphate; enzyme: Glycerol-3-phosphate dehydrogenase [NAD(+)], cytoplasmic (GPD1)
2. Docosadienoyl-CoA + Glycerol 3-phosphate => Coenzyme A + LPA(22:2(13Z,16Z)/0:0); enzyme: Glycerol-3-phosphate acyltransferase 1, mitochondrial (GPAM)
3. LPA(22:2(13Z,16Z)/0:0) + Meadoyl-CoA => Coenzyme A + PA(22:2(13Z,16Z)/20:3(5Z,8Z,11Z)); enzyme: 1-acyl-sn-glycerol-3-phosphate acyltransferase alpha (AGPAT1)
4. Water + PA(22:2(13Z,16Z)/20:3(5Z,8Z,11Z)) => Phosphate + DG(22:2(13Z,16Z)/20:3(5Z,8Z,11Z)/0:0); enzyme: Phosphatidate phosphatase LPIN1 (LPIN1)
5. Eicosapentaenoyl-CoA + DG(22:2(13Z,16Z)/20:3(5Z,8Z,11Z)/0:0) => Coenzyme A + TG(22:2(13Z,16Z)/20:3(5Z,8Z,11Z)/20:5(5Z,8Z,11Z,14Z,17Z)); enzyme: Diacylglycerol O-acyltransferase 1 (DGAT1)

## Linked pathways
Glycolysis via Dihydroxyacetone phosphate

## Proteins
Glycerol-3-phosphate acyltransferase 1, mitochondrial (GPAM, Q9HCL2); Glycerol-3-phosphate dehydrogenase [NAD(+)], cytoplasmic (GPD1, P21695); 1-acyl-sn-glycerol-3-phosphate acyltransferase alpha (AGPAT1, Q99943); Diacylglycerol O-acyltransferase 1 (DGAT1, O75907); Phosphatidate phosphatase LPIN1 (LPIN1, Q14693)

## Metabolites
Coenzyme A; DG(22:2(13Z,16Z)/20:3(5Z,8Z,11Z)/0:0); Dihydroxyacetone phosphate; Docosadienoyl-CoA; Eicosapentaenoyl-CoA; Glycerol 3-phosphate; Hydrogen Ion; LPA(22:2(13Z,16Z)/0:0); Meadoyl-CoA; NAD; NADH; PA(22:2(13Z,16Z)/20:3(5Z,8Z,11Z)); Phosphate; TG(22:2(13Z,16Z)/20:3(5Z,8Z,11Z)/20:5(5Z,8Z,11Z,14Z,17Z)); Water

## References
PMID 18238778, PMID 21873652, PMID 16214399, PMID 8944226, PMID 24549054, PMID 7772607, PMID 14702039, PMID 17974005

Pathway: De Novo Triacylglycerol Biosynthesis TG(22:2(13Z,16Z)/20:3(5Z,8Z,11Z)/20:5(5Z,8Z,11Z,14Z,17Z)) (SMP0025090, PW025965)